One subsystem of 176279.9 (emmamglass/PATHGENN), a genome-scale metabolic model of Staphylococcus epidermidis RP62A: 3 reactions and 3 genes.
The model file names no subsystems; reactions are grouped by the subsystem or pathway that their identifiers have in BiGG, VMH, KEGG or MetaCyc, so a group may be only a fragment of its pathway.
The model names genes by KEGG entries, such as ser:SERP0934. These are probably homologs, not this organism's own genes.

1. 2-Hydroxy-5-Methyl-Cis,Cis-Muconate 2-Oxo-5-Methyl-Cis-Muconate Isomerase, EC 5.3.2.-
   2-Hydroxy-5-methyl-cis,cis-muconate <=> 2-Oxo-5-methyl-cis-muconate  (cytosol)
   Genes: ser:SERP0934

2. 4-Methylcatechol:oxygen 2,3-oxidoreductase(decyclizing), EC 1.13.11.2
   4-Methylcatechol + O2 => 2-Hydroxy-5-methyl-cis,cis-muconic semialdehyde + H+  (cytosol)
   Genes: ser:SERP0760 or ser:SERP2083

3. 3-Methylcatechol:oxygen 2,3-oxidoreductase(decyclizing), EC 1.13.11.2
   3-Methylcatechol + O2 => 2-Hydroxy-6-oxo-hept-2,4-dienoate + H+  (cytosol)
   Genes: ser:SERP0760 or ser:SERP2083

Genes: ser:SERP0934, ser:SERP0760, ser:SERP2083

Subsystem: Xylene degradation